AGORA2 Escherichia coli DEC12A: Others
Organism: Escherichia coli DEC12A
6 reactions and 8 genes.

1. Carnityl-CoA dehydratse (CRNCDH), EC 4.2.1.149
   L-Carnitinyl-CoA <-> crotonobetainyl-CoA + H2O  (cytosol)
   Genes: BE86_RS24080 or WP_000004404.1

2. 2,3-dihydroxybenzoate adenylate synthase (DHBS), EC 2.7.7.58
   2,3-Dihydroxybenzoate + ATP + H+ -> (2,3-Dihydroxybenzoyl)adenylate + Diphosphate  (cytosol)
   Genes: BE86_RS21440

3. Protein arginine iminohydrolase (PARGIH)
   L-Arginyl-Protein + H2O + H+ <-> Ammonium + Protein L-citrulline  (cytosol)
   Genes: BE86_RS21830

4. NADPH protein-disulfide oxidoreductase (PRODTHLOX)
   NADP+ + Protein dithiol <-> H+ + NADPH + Protein disulfide  (cytosol)
   Genes: BE86_RS02395

5. triphosphoribosyl-dephospho-CoA synthase (TPRDPCOAS)
   ATP + Dephospho-CoA + H+ <-> Adenine + 2-(5-triphosphoribosyl)-3-dephospho-CoA  (cytosol)
   Genes: BE86_RS11260 or WP_001295473.1

6. Peptide-methionine thioredoxin-disulfide S-oxidoreductase (TRDOXOX)
   H2O + Peptide-L-methionine + Oxidized thioredoxin <-> Peptide-L-methionine (R)-S-oxide + Reduced thioredoxin  (cytosol)
   Genes: BE86_RS15580